One subsystem of acIII-FNE-F8 (celawson87/reverseEcology), a genome-scale metabolic model of an organism or community that the file does not name: 11 reactions and 7 genes.
The model file names no subsystems; reactions are grouped by the subsystem or pathway that their identifiers have in BiGG, VMH, KEGG or MetaCyc, so a group may be only a fragment of its pathway.

- ATP + 4--cytidine5-diphospho-2-C-methyl-D-erythritol ⇌ ADP + 2-phospho-4--cytidine5-diphospho-2-C-methyl-D-erythritol in the cytosol. ATP: 4-(Cytidine 5'-diphospho)-2-C-methyl-D-erythritol (EC 2.7.1.148), encoded by acIII-FNE-F8_CDS_4618.
- 2-phospho-4--cytidine5-diphospho-2-C-methyl-D-erythritol ⇌ CMP + 2-C-methyl-D-erythritol2-4-cyclodiphosphate in the cytosol. 2-Phospho-4-(cytidine 5'-diphospho)-2-C-methyl-D-erythritol (EC 4.6.1.12), encoded by acIII-FNE-F8_CDS_212.
- NADPH + H+ + 1-Hydroxy-2-methyl-2-butenyl 4-diphosphate → H2O + NADP + Isopentenyldiphosphate in the cytosol. isopentenyl-diphosphate:NAD(P)+ oxidoreductase (EC 1.17.1.2), encoded by acIII-FNE-F8_CDS_3562.
- Isopentenyldiphosphate + Farnesyldiphosphate → PPi + Geranylgeranyl diphosphate in the cytosol. trans,trans-Farnesyl-diphosphate:isopentenyl-diphosphate (EC 2.5.1.29), encoded by acIII-FNE-F8_CDS_3341 or acIII-FNE-F8_CDS_3001.
- Isopentenyldiphosphate ⇌ DMAPP in the cytosol. Isopentenyl-diphosphate delta3-delta2-isomerase (EC 5.3.3.2), encoded by acIII-FNE-F8_CDS_3002.
- Isopentenyldiphosphate + DMAPP → PPi + Geranyldiphosphate in the cytosol. Dimethylallyl-diphosphate:isopentenyl-diphosphate (EC 2.5.1.1), encoded by unknown genes and acIII-FNE-F8_CDS_3001 and unknown gene.
- Isopentenyldiphosphate + Geranyldiphosphate → PPi + Farnesyldiphosphate in the cytosol. Geranyl-diphosphate:isopentenyl-diphosphate geranyltrans-transferase (EC 2.5.1.10), encoded by acIII-FNE-F8_CDS_3341 or unknown genes and acIII-FNE-F8_CDS_3001 and unknown gene).
- NADPH + H+ + 1-Hydroxy-2-methyl-2-butenyl 4-diphosphate → H2O + NADP + DMAPP in the cytosol. dimethyallyl diphosphate:NADP+ oxidoreductase (EC 1.17.1.2), encoded by acIII-FNE-F8_CDS_3562.
- NADP + 2-C-methyl-D-erythritol4-phosphate ⇌ NADPH + H+ + 1-deoxy-D-xylulose5-phosphate in the cytosol. 1-Deoxy-D-xylulose-5-phosphate isomeroreductase (EC 1.1.1.267), encoded by acIII-FNE-F8_CDS_3969.
- NADH + H+ + 1-Hydroxy-2-methyl-2-butenyl 4-diphosphate → H2O + NAD + Isopentenyldiphosphate in the cytosol. 1-hydroxy-2-methyl-2-(E)-butenyl 4-diphosphate reductase (ipdp) (EC 1.17.1.2), encoded by acIII-FNE-F8_CDS_3562.
- NADH + H+ + 1-Hydroxy-2-methyl-2-butenyl 4-diphosphate → H2O + NAD + DMAPP in the cytosol. 1-hydroxy-2-methyl-2-(E)-butenyl 4-diphosphate reductase (dmpp) (EC 1.17.1.2), encoded by acIII-FNE-F8_CDS_3562.

Subsystem: Terpenoid backbone biosynthesis